Cardiolipin Biosynthesis CL(a-13:0/i-24:0/i-16:0/i-18:0)[rac] (SMP0586314)

Organism: Bos taurus
Category: Metabolite Pathway / Metabolic
Propagated by homology from SMP0494166

Description:
Cardiolipin (CL) is an important component of the inner mitochondrial membrane where it constitutes about 20% of the total lipid composition. It is essential for the optimal function of numerous enzymes that are involved in mitochondrial energy metabolism (Wikipedia). Cardiolipin biosynthesis occurs mainly in the mitochondria, but there also exists an alternative synthesis route for CDP-diacylglycerol that takes place in the endoplasmic reticulum. This second route may supplement this pathway. All membrane-localized enzymes are coloured dark green in the image. First, dihydroxyacetone phosphate (or glycerone phosphate) from glycolysis is used by the cytosolic enzyme glycerol-3-phosphate dehydrogenase [NAD(+)] to synthesize sn-glycerol 3-phosphate. Second, the mitochondrial outer membrane enzyme glycerol-3-phosphate acyltransferase esterifies an acyl-group to the sn-1 position of sn-glycerol 3-phosphate to form 1-acyl-sn-glycerol 3-phosphate (lysophosphatidic acid or LPA). Third, the enzyme 1-acyl-sn-glycerol-3-phosphate acyltransferase converts LPA into phosphatidic acid (PA or 1,2-diacyl-sn-glycerol 3-phosphate) by esterifying an acyl-group to the sn-2 position of the glycerol backbone. PA is then transferred to the inner mitochondrial membrane to continue cardiolipin synthesis. Fourth, magnesium-dependent phosphatidate cytidylyltransferase catalyzes the conversion of PA into CDP-diacylglycerol. Fifth, CDP-diacylglycerol--glycerol-3-phosphate 3-phosphatidyltransferase synthesizes phosphatidylglycerophosphate (PGP). Sixth, phosphatidylglycerophosphatase and protein-tyrosine phosphatase dephosphorylates PGP to form phosphatidylglycerol (PG). Last, cardiolipin synthase catalyzes the synthesis of cardiolipin by transferring a phosphatidyl group from a second CDP-diacylglycerol to PG. It requires a divalent metal cation cofactor.

Reactions among these elements:
1. Dihydroxyacetone phosphate + NADH => Glycerol 3-phosphate + NAD; catalyst: Glycerol-3-phosphate dehydrogenase [NAD(+)], cytoplasmic (GPD1)
2. Anteisotridecanoyl-CoA + Glycerol 3-phosphate => Coenzyme A + LysoPA(a-13:0/0:0); catalyst: Glycerol-3-phosphate acyltransferase
3. LysoPA(a-13:0/0:0) + Isotetracosanoyl-CoA => PA(a-13:0/i-24:0) + Coenzyme A; catalyst: 1-Acyl-sn-glycerol-3-phosphate acyltransferase epsilon
4. Cytidine triphosphate + PA(a-13:0/i-24:0) => Pyrophosphate + CDP-DG(a-13:0/i-24:0); catalyst: Phosphatidate cytidylyltransferase 2
5. CDP-DG(a-13:0/i-24:0) + Glycerol 3-phosphate => PGP(a-13:0/i-24:0) + Cytidine monophosphate; catalyst: CDP-diacylglycerol--glycerol-3-phosphate 3-phosphatidyltransferase, mitochondrial

Proteins:
Glycerol-3-phosphate dehydrogenase [NAD(+)], cytoplasmic (GPD1, Q5EA88); Glycerol-3-phosphate dehydrogenase [NAD(+)], cytoplasmic (GPD1, Q2HJE6); Phosphatidate cytidylyltransferase 2 (CDS2, A0JNC1); CDP-diacylglycerol--glycerol-3-phosphate 3-phosphatidyltransferase, mitochondrial (PGS1, Q2KJ28); Glycerol-3-phosphate acyltransferase; 1-Acyl-sn-glycerol-3-phosphate acyltransferase epsilon; Phosphatidylglycerophosphatase and protein-tyrosine phosphatase 1; Cardiolipin synthase

Genes in the diagram:
GPAM, AGPAT4, PTPMT1, CRLS1

Metabolites:
Anteisotridecanoyl-CoA; CDP-DG(a-13:0/i-24:0); CDP-DG(i-16:0/i-18:0); Coenzyme A; Cytidine monophosphate; Cytidine triphosphate; Dihydroxyacetone phosphate; Glycerol 3-phosphate; Hydrogen Ion; Isotetracosanoyl-CoA; LysoPA(a-13:0/0:0); NAD; NADH; PA(a-13:0/i-24:0); PG(16:0/16:0); PGP(a-13:0/i-24:0); Phosphate; Pyrophosphate; Water

References:
PMID 16305752, PMID 16276094, PMID 19393038